One subsystem of 1338035.3 (emmamglass/PATHGENN), a genome-scale metabolic model of Campylobacter jejuni 32488: 16 reactions and 19 genes.
The model file names no subsystems; reactions are grouped by the subsystem or pathway that their identifiers have in BiGG, VMH, KEGG or MetaCyc, so a group may be only a fragment of its pathway.
The model names genes by KEGG entries, such as tpro:Ga0080559_TMP2015. These are probably homologs, not this organism's own genes.

1. Creatine amidinohydrolase, EC 3.5.3.3
   Creatine + H2O -> Urea + Sarcosine  (cytosol)
   Genes: tpro:Ga0080559_TMP2015

2. Aspartate Kinase, EC 2.7.2.4
   L-Aspartate + ATP <-> 4-Phospho-L-aspartate + ADP  (cytosol)
   Genes: cjz:M635_07275

3. Aspartate-Semialdehyde Dehydrogenase, EC 1.2.1.11
   NADPH + H+ + 4-Phospho-L-aspartate <-> L-Aspartate4-semialdehyde + NADP + Phosphate  (cytosol)
   Genes: cjz:M635_00585 or kci:CKCE_0405

4. Homoserine Dehydrogenase, EC 1.1.1.3
   NAD + L-Homoserine <-> NADH + H+ + L-Aspartate4-semialdehyde  (cytosol)
   Genes: cjz:M635_05085

5. Homoserine Dehydrogenase, EC 1.1.1.3
   NADP + L-Homoserine <-> NADPH + H+ + L-Aspartate4-semialdehyde  (cytosol)
   Genes: cjz:M635_05085

6. L-O-Phosphoserine phosphohydrolase, EC 3.1.3.3
   phosphoserine + H2O -> Phosphate + L-Serine  (cytosol)
   Genes: cje:Cj0282c

7. Cdp-Diacylglycerol:L-Serine 3-Phosphatidyltransferase, EC 2.7.8.8
   L-Serine + CDP-diacylglycerol <-> CMP + ps_BS + H+  (cytosol)
   Genes: cju:C8J_1055

8. Tryptophan Synthase, EC 4.2.1.20
   L-Serine + Indoleglycerol phosphate <-> H2O + L-Tryptophan + Glyceraldehyde3-phosphate  (cytosol)
   Genes: cje:Cj0348 or cje:Cj0349

9. L-Serine Ammonia-Lyase, EC 4.2.1.13, 4.3.1.17, 4.3.1.19
   L-Serine -> NH3 + Pyruvate  (cytosol)
   Genes: cha:CHAB381_1373 or cje:Cj1624c or cje:Cj0828c

10. 5,10-Methylenetetrahydrofolate:glycine hydroxymethyltransferase, EC 2.1.2.1
   L-Serine + Tetrahydrofolate <-> H2O + Glycine + 5-10-Methylenetetrahydrofolate  (cytosol)
   Genes: cjs:CJS3_0392

11. ATP:L-homoserine O-phosphotransferase, EC 2.7.1.39
   L-Homoserine + ATP -> O-Phospho-L-homoserine + ADP + H+  (cytosol)
   Genes: cjj:CJJ81176_0169

12. O-Phospho-L-homoserine phospho-lyase (adding water), EC 4.2.3.1, 4.2.99.2
   H2O + O-Phospho-L-homoserine -> L-Threonine + Phosphate  (cytosol)
   Genes: cje:Cj0812

13. L-serine dehydratase, EC 4.3.1.19
   L-Threonine -> NH3 + 2-Oxobutyrate  (cytosol)
   Genes: cha:CHAB381_1373 or cje:Cj0828c

14. Phosphoglycerate Dehydrogenase, EC 1.1.1.95
   NAD + 3-Phosphoglycerate <-> 3-Phosphonooxypyruvate + NADH + H+  (cytosol)
   Genes: cjj:CJJ81176_0900 or lst:LSS_19383

15. 3Php Transaminase, EC 2.6.1.52
   2-Oxoglutarate + phosphoserine <-> L-Glutamate + 3-Phosphonooxypyruvate  (cytosol)
   Genes: cje:Cj0326

16. D-Glycerate Dehydrogenase, EC 1.1.1.26, 1.1.1.29, 1.1.1.81
   Glycerate + NAD <-> Hydroxypyruvate + NADH + H+  (cytosol)
   Genes: cje:Cj0373

Subsystem: Glycine, serine and threonine metabolism